Organism: Desulfovibrio magneticus
Category: Metabolite Pathway / Metabolic
Propagated by homology from SMP0653518

## Description
The metabolism of 1-Acyl-sn-glycero-3-phosphoethanolamine compounds represents a tightly coordinated sequence of biosynthetic and degradative processes that connect lipid metabolism with central carbon pathways such as glycolysis. The pathway typically begins with the formation of glycerol 3-phosphate, generated through the NADPH-dependent reduction of dihydroxyacetone phosphate (DHAP) by glycerol-3-phosphate dehydrogenase, linking the lipid pathway to glycolytic intermediates. This glycerol 3-phosphate then serves as a foundational scaffold for phospholipid biosynthesis. In the first acylation step, glycerol-3-phosphate acyltransferase transfers an acyl group from a corresponding acyl-CoA (such as lauroyl-, myristoyl-, or palmitoyl-CoA) to the sn-1 position, producing a lysophosphatidic acid (LysoPA) species. A second acyl chain, typically unsaturated, is added at the sn-2 position by 1-acylglycerol-3-phosphate O-acyltransferase, forming a fully acylated phosphatidic acid (PA). This PA is then activated by CDP-diglyceride synthetase using cytidine triphosphate (CTP) to yield CDP-diacylglycerol (CDP-DG), a key intermediate in the biosynthesis of phospholipids. Through the action of phosphatidylserine synthase, L-serine is incorporated to form phosphatidylserine (PS), which is subsequently decarboxylated by phosphatidylserine decarboxylase to produce phosphatidylethanolamine (PE). This PE can then undergo N-acylation of its ethanolamine headgroup, catalyzed by phospholipase A1, which transfers an additional acyl group (often saturated) from an acyl-CoA to form 1-Acyl-sn-glycero-3-phosphoethanolamine (N-acyl-PE). At this point, the N-acyl-PE molecule may function as a membrane-associated signaling or structural lipid. However, it can also be routed back into central metabolism. Glycerophosphoryl diester phosphodiesterase hydrolyzes the compound to yield 1-acyl-sn-glycerol 3-phosphate, ethanolamine, and a proton. The liberated ethanolamine is further catabolized by ethanolamine ammonia-lyase, which converts it into acetaldehyde and ammonia. Acetaldehyde is then oxidized by acetaldehyde dehydrogenase in the presence of NAD⁺ and Coenzyme A to form acetyl-CoA, a core metabolic intermediate that feeds directly into the TCA cycle or glycolysis via the acetyl-CoA.

Pathway: 2-Acyl-sn-glycero-3-phosphoethanolamine (N-C16:0) metabolism (SMP0684071)